One subsystem of CP022561 (sDiegoMart/coralme), a genome-scale metabolic model of an organism or community that the file does not name: 3 reactions and 8 genes.
The model file names no subsystems; reactions are grouped by the subsystem or pathway that their identifiers have in BiGG, VMH, KEGG or MetaCyc, so a group may be only a fragment of its pathway.

1. Hydrogen peroxide reductase (thioredoxin), EC 1.11.1.15, 1.11.1.16
   Hydrogen peroxide + Reduced thioredoxin => 2 H2O + Oxidized thioredoxin  (cytosol)
   Genes: (G_PA14_51290 or G_PA14_18690 or G_PA14_01710 or G_PA14_18690 or G_PA14_31810) and (G_PA14_69200 or G_PA14_11340)

2. Purine-nucleoside phosphorylase, EC 3.2.2.1
   Phosphate + N Ribosylnicotinamide <=> H+ + Nicotinamide + Alpha-D-Ribose 1-phosphate  (cytosol)
   Genes: G_PA14_01760

3. Alkaline phosphatase (Dihydroneopterin), EC 3.1.3.1
   3 H2O + 2-Amino-4-hydroxy-6-(erythro-1,2,3-trihydroxypropyl)dihydropteridine triphosphate => 3 Phosphate + 2 H+ + Dihydroneopterin  (cytosol)
   Genes: G_PA14_13330

Genes: G_PA14_51290, G_PA14_18690, G_PA14_01710, G_PA14_31810, G_PA14_69200, G_PA14_11340, G_PA14_01760, G_PA14_13330

Subsystem: Cofactor and Prosthetic Group Metabolism